A KEGG organism pathway
Organism: Leptospira interrogans serovar Linhai (Prokaryotes > Bacteria > Spirochaetota > Leptospira)
Derived from the reference map by orthology, which does not show that the pathway is active here.

## Reactions
3-Hydroxyanthranilate => Cinnavalininate. 2 3-Hydroxyanthranilate + 4 Oxygen <=> Cinnavalininate + 2 Superoxide + 2 Hydrogen peroxide + 2 H+ (R02670, EC 1.11.1.6). Catalysed by catalase: katE (LIL_12152).
Indole-3-acetaldehyde => Indole-3-acetate. Indole-3-acetaldehyde + NAD+ + H2O <=> Indole-3-acetate + NADH + H+ (R02678, EC 1.2.1.3). Catalysed by aldehyde dehydrogenase (NAD+): putA (LIL_12851).
(Indol-3-yl)acetamide => Indole-3-acetate. (Indol-3-yl)acetamide + H2O <=> Indole-3-acetate + Ammonia (R03096, EC 3.5.1.4). Catalysed by amidase: gatA1 (LIL_11230).
2-Oxoadipate => Glutaryl-CoA. 2-Oxoadipate + CoA + NAD+ <=> Glutaryl-CoA + CO2 + NADH + H+ (R01933, EC 1.2.1.-). Catalysed by dihydrolipoyl dehydrogenase: lpd1 (LIL_11147), lpd3 (LIL_12470); 2-oxoglutarate dehydrogenase E2 component (dihydrolipoamide succinyltransferase): aceF1 (LIL_11146).
Acetoacetyl-CoA => Acetyl-CoA. 2 Acetyl-CoA <=> CoA + Acetoacetyl-CoA (R00238, EC 2.3.1.9). Catalysed by acetyl-CoA C-acetyltransferase: paaJ6 (LIL_13399), paaJ3 (LIL_12660), paaJ4 (LIL_12884).
5-Hydroxyindoleacetaldehyde => 5-Hydroxyindoleacetate. 5-Hydroxyindoleacetaldehyde + NAD+ + H2O <=> 5-Hydroxyindoleacetate + H+ + NADH (R04903, EC 1.2.1.3). Catalysed by aldehyde dehydrogenase (NAD+): putA.

This pathway is Tryptophan metabolism - Leptospira interrogans serovar Linhai.
KEGG pathway lis00380
Class: Metabolism > Amino acid metabolism
